One subsystem of Gut microbiome atlas model msp_0904, a genome-scale metabolic model of Ruminococcaceae bacterium UBA5891 (metagenomic species pangenome msp_0904): 19 reactions.
The model file names no subsystems; reactions are grouped by the subsystem or pathway that their identifiers have in BiGG, VMH, KEGG or MetaCyc, so a group may be only a fragment of its pathway.

1. Acetyl-CoA:carbon-dioxide ligase (ADP-forming), EC 6.4.1.2
   ATP + Acetyl-CoA + H2CO3 ⇌ ADP + Phosphate + H+ + Malonyl-CoA  (cytosol)

2. malonyl-ACP:[acyl-carrier-protein] transferase, EC 2.3.1.0, 2.3.1.39, 2.3.1.85, 2.3.1.86
   Malonyl-CoA + ACP ⇌ CoA + Malonyl-acyl-carrierprotein-  (cytosol)

3. Palmitate:CoA ligase (AMP-forming), EC 6.2.1.3
   ATP + CoA + H+ + Palmitate → PPi + AMP + Palmitoyl-CoA  (cytosol)

4. (3R)-3-Hydroxybutanoyl-[acyl-carrier-protein] hydro-lyase, EC 4.2.1.58
   (R)-3-Hydroxybutanoyl-[acyl-carrier protein] ⇌ H2O + But-2-enoyl-[acyl-carrier protein]  (cytosol)

5. (3R)-3-Hydroxypalmitoyl-[acyl-carrier-protein]:NADP+ oxidoreductase, EC 1.1.1.100, 2.3.1.85, 2.3.1.86
   NADPH + H+ + 3-oxohexadecanoyl-acp → NADP + R-3-hydroxypalmitoyl-acyl-carrierprotein-  (cytosol)

6. (3R)-3-Hydroxypalmitoyl-[acyl-carrier-protein] hydro-lyase, EC 2.3.1.85, 2.3.1.86, 4.2.1.61
   R-3-hydroxypalmitoyl-acyl-carrierprotein- ⇌ H2O + (2E)-Hexadecenoyl-[acp]  (cytosol)

7. (3R)-3-Hydroxyhexanoyl-[acyl-carrier-protein]:NADP+ oxidoreductase, EC 1.1.1.100, 2.3.1.85, 2.3.1.86
   NADPH + H+ + 3-Oxohexanoyl-[acp] → NADP + D-3-Hydroxyhexanoyl-[acp]  (cytosol)

8. (3R)-3-Hydroxybutanoyl-[acyl-carrier-protein] hydro-lyase, EC 2.3.1.85, 2.3.1.86, 4.2.1.58
   D-3-Hydroxyhexanoyl-[acp] ⇌ H2O + (2E)-Hexenoyl-[acp]  (cytosol)

9. (3R)-3-Hydroxydecanoyl-[acyl-carrier-protein]:NADP+ oxidoreductase, EC 1.1.1.100, 2.3.1.85, 2.3.1.86
   NADPH + H+ + 3-oxodecanoyl-acp → NADP + (R)-3-Hydroxydecanoyl-[acyl-carrier protein]  (cytosol)

10. (3R)-3-Hydroxybutanoyl-[acyl-carrier-protein] hydro-lyase, EC 2.3.1.85, 2.3.1.86, 4.2.1.58, 4.2.1.60, 4.2.1.61
   (R)-3-Hydroxydecanoyl-[acyl-carrier protein] ⇌ H2O + (2E)-Decenoyl-[acp]  (cytosol)

11. (3R)-3-Hydroxybutanoyl-[acyl-carrier protein]:NADP+ oxidoreductase, EC 1.1.1.100, 2.3.1.85, 2.3.1.86
   NADP + (R)-3-Hydroxybutanoyl-[acyl-carrier protein] ⇌ NADPH + H+ + Acetoacetyl-ACP  (cytosol)

12. (3R)-3-Hydroxydodecanoyl-[acyl-carrier-protein]:NADP+ oxidoreductase, EC 1.1.1.100, 2.3.1.85, 2.3.1.86
   NADPH + H+ + 3-oxododecanoyl-acp → NADP + D-3-Hydroxydodecanoyl-[acp]  (cytosol)

13. (3R)-3-Hydroxybutanoyl-[acyl-carrier-protein] hydro-lyase, EC 2.3.1.85, 2.3.1.86, 4.2.1.58, 4.2.1.60, 4.2.1.61
   D-3-Hydroxydodecanoyl-[acp] ⇌ H2O + (2E)-Dodecenoyl-[acp]  (cytosol)

14. (3R)-3-Hydroxyoctanoyl-[acyl-carrier-protein]:NADP+ oxidoreductase, EC 1.1.1.100, 2.3.1.85, 2.3.1.86
   NADPH + H+ + 3-oxooctanoyl-acp → NADP + (R)-3-Hydroxyoctanoyl-[acyl-carrier protein]  (cytosol)

15. (3R)-3-Hydroxybutanoyl-[acyl-carrier-protein] hydro-lyase, EC 2.3.1.85, 2.3.1.86, 4.2.1.58, 4.2.1.59, 4.2.1.61
   (R)-3-Hydroxyoctanoyl-[acyl-carrier protein] ⇌ H2O + (2E)-Octenoyl-[acp]  (cytosol)

16. (3R)-3-Hydroxytetradecanoyl-[acyl-carrier-protein]:NADP+, EC 1.1.1.100, 2.3.1.85, 2.3.1.86
   NADPH + H+ + 3-oxotetradecanoyl-acp → NADP + HMA  (cytosol)

17. (3R)-3-Hydroxypalmitoyl-[acyl-carrier-protein] hydro-lyase, EC 2.3.1.85, 2.3.1.86, 4.2.1.61
   HMA ⇌ H2O + (2E)-Tetradecenoyl-[acp]  (cytosol)

18. 3oxoacyl-acp reductase (c18:0), EC 1.1.1.100
   NADPH + H+ + 3-Oxostearoyl-[acp] → NADP + 3-Hydroxystearoyl-[acp]  (cytosol)

19. 3hydroxyacyl-acp dehydratase (c18:0), EC 4.2.1.-
   H2O + (2E)-Octadecenoyl-[acp] → 3-Hydroxystearoyl-[acp]  (cytosol)

Subsystem: Fatty acid biosynthesis